ArabidopsisCoreModel (emilpaulitz/PCM): Arginine and proline metabolism,2-Oxocarboxylic acid metabolism,MetaCyc:L-arginine biosynthesis II (acetyl cycle),MetaCyc:L-ornithine biosynthesis I
Organism: Arabidopsis thaliana
4 reactions and 6 genes.

- H+ + 2-Oxoglutarate + N-Acetylornithine <-> L-Glutamate + N-Acetyl-L-glutamate 5-semialdehyde in the chloroplast. N2-Acetyl-L-ornithine:2-oxoglutarate aminotransferase (EC 2.6.1.11), encoded by WIN1 [At1g80600].
- H+ + Orthophosphate + NADP+ + N-Acetyl-L-glutamate 5-semialdehyde <-> NADPH + N-Acetyl-L-glutamate 5-phosphate in the chloroplast. N-acetyl-L-glutamate-5-semialdehyde:NADP+ 5-oxidoreductase (phosphrylating) (EC 1.2.1.38), encoded by AT2G19940 [At2g19940].
- H+ + ATP + N-Acetyl-L-glutamate <-> ADP + N-Acetyl-L-glutamate 5-phosphate in the chloroplast. ATP:N-acetyl-L-glutamate 5-phosphotransferase (EC 2.7.2.8), encoded by NAGK [At3g57560].
- H+ + L-Glutamate + [FA0705] CoA 2:0 [Acetyl coenzyme A] <-> CoA + N-Acetyl-L-glutamate in the chloroplast. acetyl-CoA:L-glutamate N-acetyltransferase (EC 2.3.1.1), encoded by NAGS1 [At2g22910] or AT2G37500 [At2g37500] or NAGS2 [At4g37670].

Genes: WIN1, NAGK, AT2G19940, NAGS1, AT2G37500, NAGS2